One subsystem of Path2Models BMID000000140793, a genome-scale metabolic model of Methylibium petroleiphilum (strain PM1): 23 reactions and 23 genes.
The model assigns no subsystems; reactions are grouped by the KEGG pathway of their KEGG reaction, so a group may be only a fragment of its pathway. Arrows are two-way because the pipeline did not curate directions.

reaction | equation | compartment | EC | gene rule | PMID
S-adenosyl-L-methionine:3-(all-trans-octaprenyl)benzene-1,2-diol 2-O-methyltransferase | H(+) + 2-methoxy-6-(all-trans-octaprenyl)phenol + S-adenosyl-L-homocysteine <-> S-adenosyl-L-methionine + 3-(all-trans-octaprenyl)benzene-1,2-diol | intracellular | 2.1.1.222, 2.1.1.64 | Mpe_A2236 or MetaCyc_GHBE_2265_MONOMER | -
R04987 | 3-(all-trans-octaprenyl)benzene-1,2-diol + H2O + NADP(+) <-> H(+) + 2-octaprenylphenol + dioxygen + NADPH | intracellular | 1.14.13.- | Mpe_A1067 or MetaCyc_GHBE_1076_MONOMER | -
3-octaprenyl-4-hydroxybenzoate carboxy-lyase | H(+) + 4-hydroxy-3-octaprenylbenzoate <-> CO(2) + 2-octaprenylphenol | intracellular | 4.1.1.- | Mpe_A0519 or Mpe_A2936 or MetaCyc_GHBE_2971_MONOMER | -
4-hydroxy-3-polyprenylbenzoate carboxy-lyase | H(+) + 4-Hydroxy-3-polyprenylbenzoate <-> CO(2) + 2-Polyprenylphenol | intracellular | 4.1.1.- | Mpe_A0519 or Mpe_A2936 | -
2-polyprenylphenol,NADPH:oxygen oxidoreductase (6-hydroxylating) | H2O + NADP(+) + 2-Polyprenyl-6-hydroxyphenol <-> H(+) + dioxygen + 2-Polyprenylphenol + NADPH | intracellular | - | Mpe_A1067 | -
4-Hydroxyphenylpyruvate:oxygen oxidoreductase (hydroxylating,decarboxylating) | CO(2) + homogentisate <-> 3-(4-hydroxyphenyl)pyruvate + dioxygen | intracellular | 1.13.11.27 | Mpe_A0346 or MetaCyc_GHBE_352_MONOMER | -
L-tyrosine:2-oxoglutarate aminotransferase | 2-oxoglutarate + L-tyrosine zwitterion <-> 3-(4-hydroxyphenyl)pyruvate + L-glutamate | intracellular | 2.6.1.1, 2.6.1.5, 2.6.1.57, 2.6.1.9 | Mpe_A0832 or Mpe_B0517 or Mpe_A2293 or Mpe_A3682 or MetaCyc_GHBE_2323_MONOMER or MetaCyc_GHBE_3727_MONOMER | -
R08775 | H2O + NADP(+) + 2-Polyprenyl-3-methyl-5-hydroxy-6-methoxy-1,4-benzoquinone <-> H(+) + dioxygen + NADPH + 2-Polyprenyl-3-methyl-6-methoxy-1,4-benzoquinone | intracellular | 1.14.13.- | Mpe_A3123 | -
R08774 | S-adenosyl-L-homocysteine + 2-Polyprenyl-3-methyl-6-methoxy-1,4-benzoquinone <-> S-adenosyl-L-methionine + 2-Polyprenyl-6-methoxy-1,4-benzoquinone | intracellular | 2.1.1.201 | Mpe_A1333 or Mpe_A2735 | -
R08773 | H2O + 2-Polyprenyl-6-methoxy-1,4-benzoquinone <-> dioxygen + 2-Polyprenyl-6-methoxyphenol | intracellular | 1.14.13.- | Mpe_A0245 | -
S-adenosyl-L-methionine:3-polyprenylcatechol 1-O-methyltransferase | H(+) + S-adenosyl-L-homocysteine + 2-Polyprenyl-6-methoxyphenol <-> S-adenosyl-L-methionine + 2-Polyprenyl-6-hydroxyphenol | intracellular | 2.1.1.222 | Mpe_A2236 | -
R08781 | S-adenosyl-L-homocysteine + Ubiquinone <-> S-adenosyl-L-methionine + 2-Polyprenyl-3-methyl-5-hydroxy-6-methoxy-1,4-benzoquinone | intracellular | 2.1.1.114, 2.1.1.64 | Mpe_A2236 | -
R05614 | H(+) + S-adenosyl-L-homocysteine + Ubiquinone-8 <-> S-adenosyl-L-methionine + 5-hydroxy-6-methoxy-3-methyl-2-octaprenyl-1,4-benzoquinone | intracellular | 2.1.1.64 | Mpe_A2236 | -
R06859 | H(+) + Phylloquinone + S-adenosyl-L-homocysteine <-> S-adenosyl-L-methionine + demethylphylloquinone | intracellular | 2.1.1.163 | Mpe_A1333 or Mpe_A2735 | -
S-adenosyl-L-methione:demethylmenaquinone methyltransferase | H(+) + S-adenosyl-L-homocysteine + Menaquinone <-> S-adenosyl-L-methionine + 2-Demethylmenaquinone | intracellular | 2.1.1.163 | Mpe_A1333 or Mpe_A2735 | -
methyltransferase | H(+) + S-adenosyl-L-homocysteine + 2-Octaprenyl-3-methyl-6-methoxy-1,4-benzoquinone <-> S-adenosyl-L-methionine + 6-methoxy-2-octaprenyl-1,4-benzoquinone | intracellular | 2.1.1.163, 2.1.1.201 | Mpe_A1333 or Mpe_A2735 | -
R04989 | 2-methoxy-6-(all-trans-octaprenyl)phenol + dioxygen + NADPH <-> 6-methoxy-2-octaprenyl-1,4-benzoquinone + H2O + NADP(+) | intracellular | 1.14.13.- | Mpe_A0245 | -
R04984 | H(+) + H2O + NADP(+) + 2-Hexaprenyl-3-methyl-5-hydroxy-6-methoxy-1,4-benzoquinone <-> H(+) + dioxygen + NADPH + 2-Hexaprenyl-3-methyl-6-methoxy-1,4-benzoquinone | intracellular | 1.14.13.- | Mpe_A3123 | -
NADH:menaquinone oxidoreductase | H(+) + NADH(2-) + Menaquinone <-> NAD(+) + Menaquinol | intracellular | 1.6.5.2 | Mpe_A3318 | -
NADH:phylloquinone oxidoreductase | H(+) + NADH(2-) + Phylloquinone <-> phyllohydroquinone + NAD(+) | intracellular | 1.6.5.2 | Mpe_A3318 | -
chorismate hydroxymutase | chorismate(2-) <-> isochorismate(2-) | intracellular | 5.4.4.2, 5.4.99.6 | MetaCyc_GHBE_3507_MONOMER | -
Polyisopentenylpyrolinate:4-hydroxybenzoate nonaprenyltransferase | H(+) + diphosphate(3-) + 4-Hydroxy-3-polyprenylbenzoate <-> 4-hydroxybenzoate + all-trans-Polyprenyl diphosphate | intracellular | 2.5.1.-, 2.5.1.39 | Mpe_A3743 | -
all-trans-octaprenyl-diphosphate:4-hydroxybenzoate 3-octaprenyltransferase | 4-hydroxybenzoate + all-trans-Octaprenyl diphosphate <-> diphosphate(3-) + 4-hydroxy-3-octaprenylbenzoate | intracellular | 2.5.1.-, 2.5.1.39 | Mpe_A3743 or MetaCyc_GHBE_3788_MONOMER | -

Subsystem: Ubiquinone and other terpenoid-quinone biosynthesis